Gut microbiome atlas model msp_0331: Lysine biosynthesis
Organism: Oscillibacter sp. KLE 1728 & KLE 1745 & sp. PEA192 / Oscillospiraceae VE202-24 (metagenomic species pangenome msp_0331)
15 reactions.
The model file names no subsystems; reactions are grouped by the subsystem or pathway that their identifiers have in BiGG, VMH, KEGG or MetaCyc, so a group may be only a fragment of its pathway.

- 2-Oxoglutarate + L-2-Aminoadipate ⇌ L-Glutamate + 2-Oxoadipate in the cytosol. L-2-Aminoadipate:2-oxoglutarate aminotransferase (EC 2.6.1.39), no gene assigned.
- 2-Oxoglutarate + N-acetyl-LL-2,6-diaminopimelate ⇌ L-Glutamate + L-2-Acetamido-6-oxopimelate in the cytosol. Acetyl-L,L-diaminopimelate aminotransferase (EC 2.6.1.-), no gene assigned.
- 2-Oxoglutarate + N-Succinyl-L-2,6-diaminopimelate ⇌ L-Glutamate + N-Succinyl-L-2-amino-6-oxopimelate in the cytosol. N-Succinyl-L-2,6-diaminoheptanedioate:2-ocoglytarate (EC 2.6.1.17), no gene assigned.
- CoA + N-Succinyl-L-2-amino-6-oxopimelate → H2O + Succinyl-CoA + tetrahydrodipicolinate in the cytosol. Succinyl-CoA:2,3,4,5-tetrahydropyridine-2,6-dicarboxylate (EC 2.3.1.117), no gene assigned.
- NAD + tetrahydrodipicolinate ⇌ NADH + H+ + Dihydrodipicolinate in the cytosol. 2,3,4,5-Tetrahydrodipicolinate:NAD+ oxidoreductase (EC 1.3.1.26), no gene assigned.
- NADP + tetrahydrodipicolinate ⇌ NADPH + H+ + Dihydrodipicolinate in the cytosol. 2,3,4,5-Tetrahydrodipicolinate:NADP+ oxidoreductase (EC 1.3.1.26), no gene assigned.
- H2O + Acetyl-CoA + tetrahydrodipicolinate ⇌ CoA + L-2-Acetamido-6-oxopimelate in the cytosol. Acetyl-CoA:L-2,3,4,5-tetrahydrodipicolinate N2-acetyltransferase (EC 2.3.1.89), no gene assigned.
- H2O + N-acetyl-LL-2,6-diaminopimelate → Acetate + LL-2,6-Diaminopimelate in the cytosol. N6-Acetyl-LL-2,6-diaminoheptanedioate amidohydrolase (EC 3.5.1.47), no gene assigned.
- H2O + N-Succinyl-L-2,6-diaminopimelate ⇌ Succinate + LL-2,6-Diaminopimelate in the cytosol. N-Succinyl-LL-2,6-diaminoheptanedioate amidohydrolase (EC 3.5.1.18), no gene assigned.
- LL-2,6-Diaminopimelate ⇌ meso-2,6-Diaminopimelate in the cytosol. LL-2,6-Diaminoheptanedioate 2-epimerase (EC 5.1.1.7), no gene assigned.
- H+ + meso-2,6-Diaminopimelate → CO2 + L-Lysine in the cytosol. meso-2,6-Diaminoheptanedioate carboxy-lyase (EC 4.1.1.20), no gene assigned.
- H2O + NADP + meso-2,6-Diaminopimelate ⇌ NADPH + NH3 + H+ + L-2-Amino-6-oxopimelate in the cytosol. meso-2,6-diaminoheptanedioate:NADP+ oxidoreductase (deaminating) (EC 1.4.1.16), no gene assigned.
- ATP + meso-2,6-Diaminopimelate + UDP-N-acetylmuramoyl-L-alanyl-D-glutamate → ADP + Phosphate + H+ + UDP-N-acetylmuramoyl-L-alanyl-D-gamma-glutamyl-meso-2-6-diaminopimelate in the cytosol. UDP-N-acetylmuramoyl-L-alanyl-D-glutamate:meso-2,6- (EC 6.3.2.13), no gene assigned.
- ATP + Ala-Ala + UDP-N-acetylmuramoyl-L-alanyl-D-gamma-glutamyl-meso-2-6-diaminopimelate → ADP + Phosphate + H+ + UDP-N-acetylmuramoyl-L-alanyl-D-glutamyl-6-carboxy-L-lysyl-D-alanyl- D-alanine in the cytosol. UDP-N-acetylmuramoyl-L-alanyl-D-glutamyl-meso-2,6- (EC 6.3.2.10, 6.3.2.15), no gene assigned.
- 2-Oxoglutarate + LL-2,6-Diaminopimelate → H2O + L-Glutamate + H+ + tetrahydrodipicolinate in the cytosol. LL-2,6-diaminoheptanedioate:2-oxoglutarate aminotransferase (EC 2.6.1.83), no gene assigned.